679190.3 (emmamglass/ProbioticsAndWomensHealth): Chlorocyclohexane and chlorobenzene degradation
Organism: Hoylesella buccalis ATCC 35310
6 reactions and 2 genes.
The model file names no subsystems; reactions are grouped by the subsystem or pathway that their identifiers have in BiGG, VMH, KEGG or MetaCyc, so a group may be only a fragment of its pathway.
The model names genes by KEGG entries, such as sdj:NCTC13534_00262. These are probably homologs, not this organism's own genes.

reaction | equation | compartment | EC | gene rule | PMID
rxn03706_c: rxn03706 | 4-Chlorocatechol + O2 → 5-Chloro-2-hydroxymuconic semialdehyde + H+ | cytosol | 1.13.11.2 | sdj:NCTC13534_00262 | -
rxn38509_c: 4-carboxymethylenebut-2-en-4-olide lactonohydrolase | trans-4-Carboxymethylenebut-2-en-4-olide + H2O ⇌ Maleylacetate + H+ | cytosol | 3.1.1.45 | thc:TCCBUS3UF1_17280 | -
rxn38059_c: 4-Carboxymethylenebut-2-en-4-olide lactonohydrolase | 4-Carboxymethylenebut-2-en-4-olide + H2O ⇌ H+ + Maleylacetate | cytosol | 3.1.1.45 | thc:TCCBUS3UF1_17280 | -
rxn04650_c: 4-carboxymethylenebut-2-en-4-olide lactonohydrolase | 2,5-Dichloro-carboxymethylenebut-2-en-4-olide + H2O → 2,5-Dichloro-4-oxohex-2-enedioate + H+ | cytosol | 3.1.1.45 | thc:TCCBUS3UF1_17280 | -
rxn15998_c: 2,3,5-trichlorodienelactone lactonohydrolase | 2,3,5-Trichlorodienelactone + H2O → 2,3,5-Trichloromaleylacetate + H+ | cytosol | 3.1.1.45 | thc:TCCBUS3UF1_17280 | -
rxn03800_c: Protoanemonin lactonohydrolase | Protoanemonin + H2O ⇌ cis-Acetylacrylate + H+ | cytosol | 3.1.1.45 | thc:TCCBUS3UF1_17280 | -